Cyanoamino acid metabolism in Bacillus anthracis (strain A0248)
Subsystem of Path2Models BMID000000141854, a genome-scale metabolic model of Bacillus anthracis (strain A0248). It holds 6 reactions and 10 genes.
The model assigns no subsystems; reactions are grouped by the KEGG pathway of their KEGG reaction, so a group may be only a fragment of its pathway. Arrows are two-way because the pipeline did not curate directions.

reaction | equation | compartment | EC | gene rule | PMID
MNXR2619_i: 5,10-Methylenetetrahydrofolate:glycine hydroxymethyltransferase | (6R)-5,10-methylenetetrahydrofolate + H2O + glycine ⇌ L-serine + (6S)-5,6,7,8-tetrahydrofolate | intracellular | 2.1.2.1 | BAA_5586 or BAA_4467 | -
MNXR41383_i: (5-Glutamyl)-peptide:amino-acid 5-glutamyltransferase | H2O + gamma-Glutamyl-beta-cyanoalanine ⇌ H(+) + 3-cyano-L-alaninate + L-glutamate | intracellular | 2.3.2.2 | BAA_B0068 | -
MNXR59575_i: gamma-Glutamyl-beta-aminopropiononitrile amidohydrolase | H2O + gamma-glutamyl-beta-aminopropiononitrile ⇌ β-aminopropionitrile + L-glutamate | intracellular | 2.3.2.2 | BAA_B0068 | -
MNXR2273_i: Formamide amidohydrolase | formamide + H2O ⇌ NH4(+) + formate | intracellular | 3.5.1.49 | BAA_4174 | -
MNXR844_i: L-aspartate:ammonia ligase (AMP-forming) | H(+) + diphosphate(3-) + AMP + L-asparagine zwitterion ⇌ NH4(+) + ATP + L-aspartate(1-) | intracellular | 6.3.1.1, 6.3.5.4 | BAA_1876 or BAA_1239 or BAA_1586 or BAA_1826 or BAA_2313 or BAA_3184 | -
MNXR842_i: L-Asparagine amidohydrolase | NH4(+) + L-aspartate(1-) ⇌ L-asparagine zwitterion + H2O | intracellular | 3.5.1.1, 3.5.1.38, 3.5.5.4 | BAA_1586 or BAA_3184 or BAA_1239 or BAA_1826 or BAA_1876 or BAA_2313 | -

Genes: BAA_1876, BAA_1239, BAA_1586, BAA_1826, BAA_2313, BAA_3184, BAA_5586, BAA_4467, BAA_B0068, BAA_4174